A KEGG organism pathway
Organism: Paenibacillus sp. FSL R5-0345 (Prokaryotes > Bacteria > Bacilli > Paenibacillus)
Genes are placed on KEGG's reference pathway by orthology. The organism may not use every step.

Reaction sequence 1
Step 1: D-Ribulose 5-phosphate + Formaldehyde <=> D-arabino-Hex-3-ulose 6-phosphate (R05338, EC 4.1.2.43). Catalysed by 3-hexulose-6-phosphate synthase: R50345_29525.
Step 2: D-arabino-Hex-3-ulose 6-phosphate <=> D-Fructose 6-phosphate (R05339, EC 5.3.1.27). Catalysed by 6-phospho-3-hexuloisomerase: R50345_29520.
Step 3: D-Fructose 6-phosphate => D-Fructose 1,6-bisphosphate. ATP + D-Fructose 6-phosphate <=> ADP + D-Fructose 1,6-bisphosphate (R00756, EC 2.7.1.11). Catalysed by 6-phosphofructokinase 1: R50345_10720.
Step 4: D-Fructose 1,6-bisphosphate <=> D-Glyceraldehyde 3-phosphate. D-Fructose 1,6-bisphosphate <=> Glycerone phosphate + D-Glyceraldehyde 3-phosphate (R01068, EC 4.1.2.13). Catalysed by fructose-bisphosphate aldolase, class I: R50345_17485; fructose-bisphosphate aldolase, class II: R50345_00630.

Reaction sequence 2
Step 1: 3-Phospho-D-glycerate => 3-Phosphonooxypyruvate. 3-Phospho-D-glycerate + NAD+ <=> 3-Phosphonooxypyruvate + NADH + H+ (R01513, EC 1.1.1.95). Catalysed by D-3-phosphoglycerate dehydrogenase / 2-oxoglutarate reductase: R50345_20930.
Step 2: 3-Phosphonooxypyruvate => O-Phospho-L-serine. O-Phospho-L-serine + 2-Oxoglutarate <=> 3-Phosphonooxypyruvate + L-Glutamate (R04173, EC 2.6.1.52). Catalysed by phosphoserine aminotransferase: R50345_08655.
Step 3: O-Phospho-L-serine => L-Serine. O-Phospho-L-serine + H2O <=> L-Serine + Orthophosphate (R00582, EC 3.1.3.3). Catalysed by phosphoserine phosphatase: R50345_17030.

Further reactions
* Glycine => L-Serine. 5,10-Methylenetetrahydrofolate + Glycine + H2O <=> Tetrahydrofolate + L-Serine (R00945, EC 2.1.2.1). Catalysed by glycine hydroxymethyltransferase: R50345_28825.
* 2-Phospho-D-glycerate <=> Phosphoenolpyruvate. 2-Phospho-D-glycerate <=> Phosphoenolpyruvate + H2O (R00658, EC 4.2.1.11). Catalysed by enolase 1/2/3: eno (R50345_00975).
* Phosphoenolpyruvate => Oxaloacetate. Orthophosphate + Oxaloacetate <=> H2O + Phosphoenolpyruvate + CO2 (R00345, EC 4.1.1.31). Catalysed by phosphoenolpyruvate carboxylase: R50345_27445.
* Oxaloacetate => (S)-Malate. (S)-Malate + NAD+ <=> Oxaloacetate + NADH + H+ (R00342, EC 1.1.1.37). Catalysed by malate dehydrogenase: R50345_09640.
* Acetate <=> Acetyl phosphate. ATP + Acetate <=> ADP + Acetyl phosphate (R00315, EC 2.7.2.1). Catalysed by acetate kinase: R50345_20540.
* Acetate <=> Acetyl-CoA. ATP + Acetate + CoA <=> AMP + Diphosphate + Acetyl-CoA (R00235, EC 6.2.1.1). Catalysed by acetyl-CoA synthetase: R50345_03865, R50345_12390.
* (2R)-3-Sulfolactate => 3-Sulfopyruvate. (2R)-3-Sulfolactate + NAD+ <=> 3-Sulfopyruvate + NADH + H+ (R07136, EC 1.1.1.37). Catalysed by malate dehydrogenase: R50345_09640.
* D-Fructose 1,6-bisphosphate => D-Fructose 6-phosphate. D-Fructose 1,6-bisphosphate + H2O <=> D-Fructose 6-phosphate + Orthophosphate (R00762, EC 3.1.3.11). Catalysed by fructose-1,6-bisphosphatase II: glpX (R50345_05185).
* L-Serine => 5,10-Methylenetetrahydromethanopterin. L-Serine + 5,6,7,8-Tetrahydromethanopterin <=> 5,10-Methylenetetrahydromethanopterin + Glycine + H2O (R09099, EC 2.1.2.1). Catalysed by glycine hydroxymethyltransferase: R50345_28825.
* 2-Phospho-D-glycerate <=> 3-Phospho-D-glycerate (R01518, EC 5.4.2.11, 5.4.2.12). Catalysed by 2,3-bisphosphoglycerate-dependent phosphoglycerate mutase: gpmA (R50345_25480), R50345_11665, R50345_05465; 2,3-bisphosphoglycerate-independent phosphoglycerate mutase: R50345_00970; 2,3-bisphosphoglycerate-dependent phosphoglycerate mutase: R50345_05255, R50345_10940.
* Acetyl-CoA => Pyruvate. 2 Reduced ferredoxin + Acetyl-CoA + CO2 + 2 H+ <=> 2 Oxidized ferredoxin + Pyruvate + CoA (R01196, EC 1.2.7.1). Catalysed by pyruvate ferredoxin oxidoreductase alpha subunit: R50345_17345; pyruvate ferredoxin oxidoreductase gamma subunit: R50345_17350.
* Coenzyme F420 => Reduced coenzyme F420. Coenzyme F420 + Hydrogen <=> Reduced coenzyme F420 (R03025, EC 1.12.98.1). Catalysed by coenzyme F420 hydrogenase subunit beta: R50345_19830.
* S-(Hydroxymethyl)glutathione => S-Formylglutathione. S-(Hydroxymethyl)glutathione + NAD+ <=> S-Formylglutathione + NADH + H+ (R06983, EC 1.1.1.284). Catalysed by S-(hydroxymethyl)glutathione dehydrogenase / alcohol dehydrogenase: R50345_16500.

Compounds on the reference map, across all species
CO2; Pyruvate; Acetyl-CoA; Acetate; Oxaloacetate; Glycine; Glyoxylate; Formate; L-Serine; Formaldehyde; Phosphoenolpyruvate; L-Tyrosine; D-Fructose 6-phosphate; Tetrahydrofolate; Glycerone phosphate; D-Glyceraldehyde 3-phosphate; Methanol; 5,10-Methylenetetrahydrofolate; (S)-Malate; Hydroxypyruvate; Glycerone; 3-Phospho-D-glycerate; D-Ribulose 5-phosphate; Methylamine; Acetyl phosphate; D-Xylulose 5-phosphate; CO; D-Glycerate; 2-Oxoadipate; D-Fructose 1,6-bisphosphate; Tyramine; Dimethylamine; Trimethylamine; Sulfoacetaldehyde; 2-Phospho-D-glycerate; Methanofuran; Coenzyme F420; Formylmethanofuran; O-Phospho-L-serine; S-Formylglutathione; N-Methyl-L-glutamate; Reduced coenzyme F420; Trimethylamine N-oxide; 5,6,7,8-Tetrahydromethanopterin; 5-Formyl-5,6,7,8-tetrahydromethanopterin; Methane; 3-Phosphonooxypyruvate; Coenzyme M; 2-(Methylthio)ethanesulfonate; 5,10-Methenyltetrahydromethanopterin; L-Malyl-CoA; 5,10-Methylenetetrahydromethanopterin; 5-Methyl-5,6,7,8-tetrahydromethanopterin; Coenzyme B; 5-Amino-6-(1-D-ribitylamino)uracil; Coenzyme M 7-mercaptoheptanoylthreonine-phosphate heterodisulfide; 3-Sulfopyruvate; D-arabino-Hex-3-ulose 6-phosphate; (2R)-O-Phospho-3-sulfolactate; (2R)-3-Sulfolactate; S-(Hydroxymethyl)glutathione; (R)-(Homo)2-citrate; 2-Oxopimelate; 2-Oxosuberate; 7-Oxoheptanoic acid; 7-Mercaptoheptanoic acid; 7-Mercaptoheptanoylthreonine; (-)-threo-Iso(homo)2-citrate; (R)-(Homo)3-citrate; (-)-threo-Iso(homo)3-citrate; 5-Methyl-H4SPT; Tetrahydrosarcinapterin; Coenzyme F420-3; Coenzyme F420-1; Coenzyme F420-0; 7,8-Didemethyl-8-hydroxy-5-deazariboflavin; (2S)-Lactyl-2-diphospho-5'-guanosine; (2S)-2-Phospholactate; cis-(Homo)2-aconitate; cis-(Homo)3-aconitate; gamma-Glutamyltyramine; (5-Formylfuran-3-yl)methyl phosphate; [5-(Aminomethyl)furan-3-yl]methyl phosphate; [5-(Aminomethyl)furan-3-yl]methyl diphosphate; (4-{4-[2-(gamma-L-Glutamylamino)ethyl]phenoxymethyl}furan-2-yl)methanamine; 5-Amino-5-(4-hydroxybenzyl)-6-(D-ribitylimino)-5,6-dihydrouracil; Dehydro coenzyme F420-0; Enolpyruvoyl-2-diphospho-5'-guanosine

The pathway described above: Methane metabolism - Paenibacillus sp. FSL R5-0345
KEGG pathway paef00680
Class: Metabolism > Energy metabolism

Methane is metabolized principally by methanotrophs and methanogens in the global carbon cycle. Methanotrophs consume methane as the only source of carbon, while methanogens produce methane as a metabolic byproduct. Methylotrophs, which are microorganisms that can obtain energy for growth by oxidizing one-carbon compounds, such as methanol and methane, are situated between methanotrophs and methanogens. Methanogens can obtain energy for growth by converting a limited number of substrates to methane under anaerobic conditions. Three types of methanogenic pathways are known: CO2 to methane, methanol to methane, and acetate to methane. Methanogens use 2-mercaptoethanesulfonate (CoM; coenzyme M) as the terminal methyl carrier in methanogenesis and have four enzymes for CoM biosynthesis. Coenzyme B-Coenzyme M heterodisulfide reductase (Hdr), requiring for the final reaction steps of methanogenic pathway, is divided into two types: cytoplasmic HdrABC in most methanogens and membrane-bound HdrED in Methanosarcina species. In methanotrophs and methyltrophs methane is oxidized to form formaldehyde, which is at the diverging point for further oxidation to CO2 for energy source and assimilation for biosynthesis. There are three pathways that convert formaldehyde to C2 or C3 compounds: serine pathway, ribulose monophosphate pathway, and xylulose monophosphate pathway. The first two pathways are found in prokaryotes and the third is found in yeast. As a special case of methylotrophs, various amines can be used as carbon sources in trimethylamine metabolism.

Modules complete in this genome
* Serine biosynthesis, glycerate-3P => serine (M00020)
* Formaldehyde assimilation, ribulose monophosphate pathway (M00345)

Related pathways
* Glycolysis / Gluconeogenesis; Pentose phosphate pathway; Glycine, serine and threonine metabolism; Lysine biosynthesis; Glyoxylate and dicarboxylate metabolism; Other carbon fixation pathways; Riboflavin metabolism; Folate biosynthesis; Nitrogen metabolism; Sulfur metabolism
